Valine, leucine, and isoleucine metabolism in Timonella senegalensis JC301
Subsystem of EMBL GEMs Timonella senegalensis JC301, a genome-scale metabolic model of Timonella senegalensis JC301. It holds 15 reactions and 13 genes.
The model file names no subsystems; reactions are grouped by the subsystem or pathway that their identifiers have in BiGG, VMH, KEGG or MetaCyc, so a group may be only a fragment of its pathway.

reaction | equation | compartment | EC | gene rule | PMID
Acetolactate synthase | H+ + 2 Pyruvate => (S)-2-Acetolactate + CO2 | cytosol | 2.2.1.6 | WP_019147564.1 and WP_019147565.1 | -
Ketol-acid reductoisomerase (2,3-dihydroxy-3-methylbutanoate) | (R)-2,3-Dihydroxy-3-methylbutanoate + NADP+ <=> (S)-2-Acetolactate + H+ + NADPH | cytosol | 1.1.1.86 | WP_019147566.1 | -
Dihydroxy-acid dehydratase (2,3-dihydroxy-3-methylbutanoate) | (R)-2,3-Dihydroxy-3-methylbutanoate => 3-Methyl-2-oxobutanoate + H2O | cytosol | 4.2.1.9 | WP_040595145.1 | -
2-isopropylmalate synthase | 3-Methyl-2-oxobutanoate + Acetyl-CoA + H2O => 3-Carboxy-3-hydroxy-4-methylpentanoate + CoA + H+ | cytosol | 2.3.3.13 | WP_019147570.1 or WP_019147753.1 | -
2-isopropylmalate hydratase | 2-Isopropylmaleate + H2O <=> 3-Carboxy-3-hydroxy-4-methylpentanoate | cytosol | 4.2.1.33 | WP_019147592.1 and WP_019147593.1 | -
Valine transaminase | 2-Oxoglutarate + L-Valine <=> 3-Methyl-2-oxobutanoate + L-Glutamate | cytosol | 2.6.1.6 | WP_019147569.1 or WP_081581356.1 | -
Isoleucine transaminase | 2-Oxoglutarate + L-Isoleucine <=> (S)-3-Methyl-2-oxopentanoate + L-Glutamate | cytosol | 2.6.1.42 | WP_019147569.1 or WP_081581356.1 | -
Leucine transaminase | 2-Oxoglutarate + L-Leucine <=> 4-Methyl-2-oxopentanoate + L-Glutamate | cytosol | 2.6.1.67 | WP_019147569.1 or WP_081581356.1 | -
3-isopropylmalate dehydrogenase | 3-Carboxy-2-hydroxy-4-methylpentanoate + NAD+ => 3-Carboxy-4-methyl-2-oxopentanoate + H+ + NADH | cytosol | 1.1.1.85 | WP_019147568.1 | -
2-Oxo-4-methyl-3-carboxypentanoate decarboxylation | 3-Carboxy-4-methyl-2-oxopentanoate + H+ => 4-Methyl-2-oxopentanoate + CO2 | cytosol | 1.1.1.85 | none (spontaneous) | -
3-isopropylmalate dehydratase | 3-Carboxy-2-hydroxy-4-methylpentanoate <=> 2-Isopropylmaleate + H2O | cytosol | 4.2.1.33 | WP_019147592.1 and WP_019147593.1 | -
L-threonine deaminase | L-Threonine => 2-Oxobutanoate + Ammonium | cytosol | 4.3.1.19 | WP_019147795.1 or WP_019149014.1 | -
2-aceto-2-hydroxybutanoate synthase | 2-Oxobutanoate + H+ + Pyruvate => (S)-2-Aceto-2-hydroxybutanoate + CO2 | cytosol | 2.2.1.6 | - | -
Ketol-acid reductoisomerase (2-Acetolactate) | (S)-2-Aceto-2-hydroxybutanoate + H+ + NADPH <=> (R)-2,3-Dihydroxy-3-methylpentanoate + NADP+ | cytosol | 1.1.1.86 | WP_019147566.1 | -
Dihydroxy-acid dehydratase (2,3-dihydroxy-3-methylpentanoate) | (R)-2,3-Dihydroxy-3-methylpentanoate => (S)-3-Methyl-2-oxopentanoate + H2O | cytosol | 4.2.1.9 | WP_040595145.1 | -